One subsystem of KBase model GCF_001693385.1, a genome-scale metabolic model of Bradyrhizobium icense: 16 reactions and 27 genes.
The model file names no subsystems; reactions are grouped by the subsystem or pathway that their identifiers have in BiGG, VMH, KEGG or MetaCyc, so a group may be only a fragment of its pathway.

reaction | equation | compartment | EC | gene rule | PMID
5-Amino-2-oxopentanoate:2-oxoglutarate aminotransferase | 2-Oxoglutarate + L-histidinol-phosphate ⇌ L-Glutamate + imidazole acetol-phosphate | cytosol | 2.6.1.9 | LMTR13_RS24875 and LMTR13_RS34560 | -
N-Formyl-L-glutamate amidohydrolase | H2O + N-Formyl-L-glutamate ⇌ L-Glutamate + Formate | cytosol | 3.5.1.68 | LMTR13_RS33870 and LMTR13_RS19255 | -
1-(5-phospho-D-ribosyl)-ATP:diphosphate phospho-alpha-D-ribosyl-transferase | ATP + PRPP → PPi + H+ + Phosphoribosyl-ATP | cytosol | 2.4.2.17 | LMTR13_RS33380 or LMTR13_RS33375 | -
Phosphoribosyl-ATP pyrophosphohydrolase | H2O + Phosphoribosyl-ATP → PPi + 2 H+ + Phosphoribosyl-AMP | cytosol | 3.6.1.31 | LMTR13_RS00090 and LMTR13_RS16295 | -
1-(5-phospho-D-ribosyl)-AMP 1,6-hydrolase | H2O + Phosphoribosyl-AMP ⇌ phosphoribosylformiminoaicar-phosphate | cytosol | 3.5.4.19 | LMTR13_RS00090 and LMTR13_RS16295 | -
N-(5'-Phospho-D-ribosylformimino)-5-amino-1- (5''-phospho-D-ribosyl)-4-imidazolecarboxamide ketol-isomerase | H+ + phosphoribosylformiminoaicar-phosphate ⇌ phosphoribulosylformimino-AICAR-phosphate | cytosol | 5.3.1.16 | LMTR13_RS00080 | -
Imidazole-glycerol-3-phosphate synthase | L-Glutamine + phosphoribulosylformimino-AICAR-phosphate → L-Glutamate + 2 H+ + D-erythro-imidazol-glycerol-phosphate + AICAR | cytosol | 2.4.2.-, 4.1.3.-, 4.3.2.10 | LMTR13_RS00075 and LMTR13_RS00085 | -
D-erythro-1-(Imidazol-4-yl)glycerol 3-phosphate hydro-lyase | D-erythro-imidazol-glycerol-phosphate → H2O + imidazole acetol-phosphate | cytosol | 4.2.1.19 | LMTR13_RS00065 | -
L-Histidinol-phosphate phosphohydrolase | H2O + L-histidinol-phosphate → Phosphate + L-Histidinol | cytosol | 3.1.3.15 | LMTR13_RS33875 | -
L-Histidinol:NAD+ oxidoreductase | NAD + L-Histidinol ⇌ NADH + H+ + L-Histidinal | cytosol | 1.1.1.23 | LMTR13_RS03125 | -
L-Histidinal:NAD+ oxidoreductase | H2O + NAD + L-Histidinal → NADH + 2 H+ + L-Histidine | cytosol | 1.1.1.23 | LMTR13_RS03125 | -
L-histidine ammonia-lyase (urocanate-forming) | L-Histidine → NH3 + Urocanate | cytosol | 4.3.1.3 | LMTR13_RS13795 | -
4,5-Dihydro-4-oxo-5-imidazolepropanoate hydro-lyase | H+ + 4-Imidazolone-5-propanoate ⇌ H2O + Urocanate | cytosol | 4.2.1.49 | LMTR13_RS13800 | -
4-imidazolone-5-propanoate amidohydrolase | H2O + H+ + 4-Imidazolone-5-propanoate → N-Formimino-L-glutamate | cytosol | 3.5.2.7 | LMTR13_RS13790 | -
N-Formimino-L-glutamate iminohydrolase | H2O + N-Formimino-L-glutamate ⇌ NH3 + N-Formyl-L-glutamate | cytosol | 3.5.3.13 | LMTR13_RS13785 | -
Imidazole acetaldehyde:NAD+ oxidoreductase | H2O + NAD + Imidazole acetaldehyde → NADH + 2 H+ + 4-Imidazoleacetate | cytosol | 1.2.1.3 | LMTR13_RS29060 and LMTR13_RS05260 and LMTR13_RS13985 and LMTR13_RS26005 and LMTR13_RS19745 and LMTR13_RS33760 and LMTR13_RS32205 and LMTR13_RS18950 and LMTR13_RS14030 | -

Subsystem: Histidine metabolism